A KEGG organism pathway
Organism: Bacillus subtilis subsp. subtilis RO-NN-1 (Prokaryotes > Bacteria > Bacilli > Bacillus) (part 2 of 2)
The steps and any description are KEGG's general ones. This genome's genes are matched to them by orthology.

Further reactions:
  2-Oxoglutarate <=> Succinyl-CoA. 2-Oxoglutarate + CoA + NAD+ <=> Succinyl-CoA + CO2 + NADH + H+ (R08549, EC 1.2.1.105). Catalysed by 2-oxoglutarate dehydrogenase E1 component: sucA (I33_2175); dihydrolipoyl dehydrogenase: I33_0908, I33_1641, I33_2484; 2-oxoglutarate dehydrogenase E2 component (dihydrolipoamide succinyltransferase): sucB (I33_2174).
  4-Aminobutanoate <=> Succinate semialdehyde. 4-Aminobutanoate + 2-Oxoglutarate <=> Succinate semialdehyde + L-Glutamate (R01648, EC 2.6.1.19). Catalysed by 4-aminobutyrate aminotransferase / (S)-3-amino-2-methylpropionate transaminase / 5-aminovalerate transaminase: gabT.
  L-Glutamyl-tRNA(Glu) <=> (S)-4-Amino-5-oxopentanoate. L-Glutamyl-tRNA(Glu) + NADPH + H+ <=> (S)-4-Amino-5-oxopentanoate + tRNA(Glu) + NADP+ (R04109, EC 1.2.1.70). Catalysed by glutamyl-tRNA reductase: hemA (I33_2867).
  (S)-4-Amino-5-oxopentanoate <=> 5-Aminolevulinate. 5-Aminolevulinate <=> (S)-4-Amino-5-oxopentanoate (R02272, EC 5.4.3.8). Catalysed by glutamate-1-semialdehyde 2,1-aminomutase: I33_0974, I33_2862.
  5-Aminolevulinate <=> Porphobilinogen. 2 5-Aminolevulinate <=> Porphobilinogen + 2 H2O (R00036, EC 4.2.1.24). Catalysed by porphobilinogen synthase: hemB (I33_2863).
  Porphobilinogen <=> Hydroxymethylbilane. 4 Porphobilinogen + H2O <=> Hydroxymethylbilane + 4 Ammonia (R00084, EC 2.5.1.61). Catalysed by hydroxymethylbilane synthase: hemC (I33_2865).
  Hydroxymethylbilane <=> Uroporphyrinogen III. Hydroxymethylbilane <=> Uroporphyrinogen III + H2O (R03165, EC 4.2.1.75). Catalysed by uroporphyrinogen-III synthase: I33_1376, I33_2864; uroporphyrinogen III methyltransferase / synthase: I33_0373.
  Uroporphyrinogen III <=> Precorrin 2. 2 S-Adenosyl-L-methionine + Uroporphyrinogen III <=> 2 S-Adenosyl-L-homocysteine + Precorrin 2 (R03194, EC 2.1.1.107). Catalysed by uroporphyrin-III C-methyltransferase: cobA (I33_1748); uroporphyrinogen III methyltransferase / synthase: I33_0373.
  3-Phospho-D-glycerate <=> 3-Phosphonooxypyruvate. 3-Phospho-D-glycerate + NAD+ <=> 3-Phosphonooxypyruvate + NADH + H+ (R01513, EC 1.1.1.95). Catalysed by D-3-phosphoglycerate dehydrogenase / 2-oxoglutarate reductase: I33_2079, serA (I33_2372).
  Glycerone phosphate <=> Methylglyoxal. Glycerone phosphate <=> Methylglyoxal + Orthophosphate (R01016, EC 4.2.3.3). Catalysed by methylglyoxal synthase: mgsA (I33_2308).
  D-Ribose 5-phosphate <=> 5-Phospho-alpha-D-ribose 1-diphosphate. ATP + D-Ribose 5-phosphate <=> AMP + 5-Phospho-alpha-D-ribose 1-diphosphate (R01049, EC 2.7.6.1). Catalysed by ribose-phosphate pyrophosphokinase: I33_0063.
  D-Lysine <=> 6-Amino-2-oxohexanoate. D-Lysine + 2-Oxo acid <=> 6-Amino-2-oxohexanoate + D-Amino acid (R02851, EC 2.6.1.21). Catalysed by D-alanine transaminase: dat (I33_1095).
  L-Serine <=> O-Acetyl-L-serine. L-Serine + Acetyl-CoA <=> O-Acetyl-L-serine + CoA (R00586, EC 2.3.1.30). Catalysed by serine O-acetyltransferase: cysE (I33_0124).
  Hydrogen sulfide + O-Acetyl-L-serine <=> Acetate + L-Cysteine. O-Acetyl-L-serine + Hydrogen sulfide <=> L-Cysteine + Acetate (R00897, EC 2.5.1.47). Catalysed by cysteine synthase: cysK (I33_0087), I33_3053.
  L-Serine <=> 5,10-Methylenetetrahydromethanopterin. L-Serine + 5,6,7,8-Tetrahydromethanopterin <=> 5,10-Methylenetetrahydromethanopterin + Glycine + H2O (R09099, EC 2.1.2.1). Catalysed by glycine hydroxymethyltransferase: glyA.
  2-Phospho-D-glycerate <=> 3-Phospho-D-glycerate (R01518, EC 5.4.2.12). Catalysed by 2,3-bisphosphoglycerate-independent phosphoglycerate mutase: gpmI (I33_3508).
  alpha-D-Glucose 6-phosphate <=> beta-D-Fructose 6-phosphate (R02740, EC 5.3.1.9). Catalysed by glucose-6-phosphate isomerase: pgi.
  4-Hydroxybenzoate <=> Phenol. 4-Hydroxybenzoate <=> Phenol + CO2 (R01238, EC 4.1.1.61). Catalysed by vanillate/4-hydroxybenzoate decarboxylase subunit C: ubiD (I33_0416); flavin prenyltransferase: I33_0415; vanillate/4-hydroxybenzoate decarboxylase subunit D: I33_0417.
  Formate <=> CO2. Formate + NAD+ <=> H+ + CO2 + NADH (R00519, EC 1.17.1.9). Catalysed by formate dehydrogenase major subunit: I33_1368, I33_2764.
  2,3-Dihydroxytoluene <=> 2-Hydroxy-6-keto-2,4-heptadienoate. 2,3-Dihydroxytoluene + Oxygen <=> 2-Hydroxy-6-keto-2,4-heptadienoate (R04089, EC 1.13.11.2). Catalysed by catechol 2,3-dioxygenase: I33_0929.
  Formaldehyde <=> Formate. Formaldehyde + NAD+ + H2O <=> Formate + NADH + H+ (R00604, EC 1.2.1.46). Catalysed by glutathione-independent formaldehyde dehydrogenase: I33_4194.
  S-(Hydroxymethyl)glutathione <=> S-Formylglutathione. S-(Hydroxymethyl)glutathione + NAD+ <=> S-Formylglutathione + NADH + H+ (R06983, EC 1.1.1.284). Catalysed by S-(hydroxymethyl)glutathione dehydrogenase / alcohol dehydrogenase: adhB (I33_2738).
  D-Gluconic acid <=> 6-Phospho-D-gluconate. ATP + D-Gluconic acid <=> ADP + 6-Phospho-D-gluconate (R01737, EC 2.7.1.12). Catalysed by gluconokinase: gntK (I33_4171).
  D-Gluconic acid <=> 2-Keto-D-gluconic acid. D-Gluconic acid + NADP+ <=> 2-Keto-D-gluconic acid + NADPH + H+ (R01739, EC 1.1.1.215). Catalysed by glyoxylate/hydroxypyruvate/2-ketogluconate reductase: I33_3587.
  2-Dehydro-3-deoxy-D-gluconate <=> (4S)-4,6-Dihydroxy-2,5-dioxohexanoate. 2-Dehydro-3-deoxy-D-gluconate + NAD+ <=> (4S)-4,6-Dihydroxy-2,5-dioxohexanoate + NADH + H+ (R01542, EC 1.1.1.127). Catalysed by 2-dehydro-3-deoxy-D-gluconate 5-dehydrogenase: kduD (I33_2274).
  L-Aspartate 4-semialdehyde <=> (2S,4S)-4-Hydroxy-2,3,4,5-tetrahydrodipicolinate. L-Aspartate 4-semialdehyde + Pyruvate <=> (2S,4S)-4-Hydroxy-2,3,4,5-tetrahydrodipicolinate + H2O (R10147, EC 4.3.3.7). Catalysed by 4-hydroxy-tetrahydrodipicolinate synthase: dapA (I33_1864).
  3-Hydroxypimeloyl-CoA <=> 3-Oxopimeloyl-CoA. 3-Hydroxypimeloyl-CoA + NAD+ <=> 3-Oxopimeloyl-CoA + NADH + H+ (R05305, EC 1.1.1.35). Catalysed by 3-hydroxyacyl-CoA dehydrogenase: I33_3392.
  3-Oxopimeloyl-CoA <=> Glutaryl-CoA. 3-Oxopimeloyl-CoA + CoA <=> Glutaryl-CoA + Acetyl-CoA (R05586, EC 2.3.1.16). Catalysed by acetyl-CoA acyltransferase: I33_3391.
  Xanthine <=> Urate. Xanthine + NAD+ + H2O <=> Urate + NADH + H+ (R02103, EC 1.17.1.4). Catalysed by xanthine dehydrogenase molybdenum-binding subunit: pucE (I33_3350), pucD (I33_3351), pucC (I33_3352).
  Urate <=> 5-Hydroxyisourate. Urate + Oxygen + H2O <=> 5-Hydroxyisourate + Hydrogen peroxide (R02106, EC 1.7.3.3). Catalysed by urate oxidase / 2-oxo-4-hydroxy-4-carboxy-5-ureidoimidazoline decarboxylase: pucL (I33_3345).
  5-Hydroxyisourate <=> 5-Hydroxy-2-oxo-4-ureido-2,5-dihydro-1H-imidazole-5-carboxylate. 5-Hydroxyisourate + H2O <=> 5-Hydroxy-2-oxo-4-ureido-2,5-dihydro-1H-imidazole-5-carboxylate (R06601, EC 3.5.2.17). Catalysed by 5-hydroxyisourate hydrolase: uraH (I33_3346).
  5-Hydroxy-2-oxo-4-ureido-2,5-dihydro-1H-imidazole-5-carboxylate <=> (S)-Allantoin. 5-Hydroxy-2-oxo-4-ureido-2,5-dihydro-1H-imidazole-5-carboxylate <=> (S)-Allantoin + CO2 (R06604, EC 4.1.1.97). Catalysed by urate oxidase / 2-oxo-4-hydroxy-4-carboxy-5-ureidoimidazoline decarboxylase: pucL.
  (S)-Allantoin <=> Allantoate. (S)-Allantoin + H2O <=> Allantoate (R02425, EC 3.5.2.5). Catalysed by allantoinase: allB (I33_3341).
  Urea <=> HCO3- + Ammonia. Urea + 2 H2O <=> HCO3- + 2 Ammonia (R13420, EC 3.5.1.5). Catalysed by urease subunit alpha: ureC (I33_3800); urease subunit beta: ureB (I33_3801); urease subunit gamma: ureA (I33_3802).
  Ammonia <=> L-Glutamine. ATP + L-Glutamate + Ammonia <=> ADP + Orthophosphate + L-Glutamine (R00253, EC 6.3.1.2). Catalysed by glutamine synthetase: glnA (I33_1939).
  Allantoate <=> (S)-Ureidoglycine. Allantoate + H2O <=> (S)-Ureidoglycine + Ammonia + CO2 (R02423, EC 3.5.3.9). Catalysed by allantoate deiminase: I33_3356.
  1,3,7-Trimethyluric acid <=> 3,6,8-Trimethylallantoin. 1,3,7-Trimethyluric acid + Oxygen + 2 H2O <=> 3,6,8-Trimethylallantoin + CO2 + Hydrogen peroxide (R07981, EC 1.7.3.3). Catalysed by urate oxidase / 2-oxo-4-hydroxy-4-carboxy-5-ureidoimidazoline decarboxylase: pucL.
  3'-Phosphoadenylyl sulfate <=> Adenylyl sulfate. 3'-Phosphoadenylyl sulfate + H2O <=> Adenylyl sulfate + Orthophosphate (R00508, EC 3.1.3.7). Catalysed by bifunctional oligoribonuclease and PAP phosphatase NrnA: I33_2986.
  O-Succinyl-L-homoserine + Hydrogen sulfide <=> L-Homocysteine + Succinate (R01288, EC 2.5.1.48). Catalysed by cystathionine gamma-synthase: metI (I33_1324).
  D-Glucose 1-phosphate <=> UDP-glucose. UTP + D-Glucose 1-phosphate <=> Diphosphate + UDP-glucose (R00289, EC 2.7.7.9). Catalysed by UTP--glucose-1-phosphate uridylyltransferase: galU (I33_2036), I33_3144, gtaB (I33_3697).
  UDP-glucose <=> UDP-glucuronate. UDP-glucose + H2O + 2 NAD+ <=> UDP-glucuronate + 2 NADH + 2 H+ (R00286, EC 1.1.1.22). Catalysed by UDPglucose 6-dehydrogenase: I33_3146, I33_3687, I33_3754.
  Ethanol <=> Acetaldehyde. Ethanol + NADP+ <=> Acetaldehyde + NADPH + H+ (R00746, EC 1.1.1.2). Catalysed by alcohol dehydrogenase (NADP+): I33_2742.
  Ethanol <=> Acetaldehyde. Ethanol + NAD+ <=> Acetaldehyde + NADH + H+ (R00754, EC 1.1.1.1). Catalysed by S-(hydroxymethyl)glutathione dehydrogenase / alcohol dehydrogenase: adhB.
  D-Fructose 1-phosphate <=> Glycerone phosphate. D-Fructose 1-phosphate <=> Glycerone phosphate + D-Glyceraldehyde (R02568, EC 4.1.2.13). Catalysed by fructose-bisphosphate aldolase, class II: fba.
  alpha-D-Glucose <=> beta-D-Glucose (R01602, EC 5.1.3.3). Catalysed by aldose 1-epimerase: I33_2057.
  beta-D-Glucose <=> D-Glucono-1,5-lactone. beta-D-Glucose + NAD+ <=> D-Glucono-1,5-lactone + NADH + H+ (R01520, EC 1.1.1.47). Catalysed by glucose 1-dehydrogenase: I33_0324, I33_0450.
  beta-D-Glucose <=> D-Glucono-1,5-lactone. beta-D-Glucose + NADP+ <=> D-Glucono-1,5-lactone + NADPH + H+ (R01521, EC 1.1.1.47). Catalysed by glucose 1-dehydrogenase: I33_0324, I33_0450.
  beta-D-Glucose <=> beta-D-Glucose 6-phosphate. ATP + beta-D-Glucose <=> ADP + beta-D-Glucose 6-phosphate (R01600, EC 2.7.1.2). Catalysed by glucokinase: I33_2567.
  alpha-D-Glucose <=> alpha-D-Glucose 6-phosphate. ATP + alpha-D-Glucose <=> ADP + alpha-D-Glucose 6-phosphate (R01786, EC 2.7.1.2). Catalysed by glucokinase: I33_2567.
  D-Glucose 1-phosphate <=> alpha-D-Glucose 6-phosphate (R00959, EC 5.4.2.2). Catalysed by phosphoglucomutase: I33_1058.
  Butanoyl-CoA <=> Crotonoyl-CoA. Butanoyl-CoA + FAD <=> FADH2 + Crotonoyl-CoA (R01175, EC 1.3.8.1). Catalysed by butyryl-CoA dehydrogenase: I33_3862.
  myo-Inositol <=> 2,4,6/3,5-Pentahydroxycyclohexanone. myo-Inositol + NAD+ <=> 2,4,6/3,5-Pentahydroxycyclohexanone + NADH + H+ (R01183, EC 1.1.1.18). Catalysed by myo-inositol 2-dehydrogenase / D-chiro-inositol 1-dehydrogenase: I33_0641, I33_2824, I33_4139.
  2,4,6/3,5-Pentahydroxycyclohexanone <=> 3D-3,5/4-Trihydroxycyclohexane-1,2-dione. 2,4,6/3,5-Pentahydroxycyclohexanone <=> 3D-3,5/4-Trihydroxycyclohexane-1,2-dione + H2O (R02782, EC 4.2.1.44). Catalysed by inosose dehydratase: I33_2083, I33_4141.
  3D-3,5/4-Trihydroxycyclohexane-1,2-dione <=> 5-Deoxy-D-glucuronate. 3D-3,5/4-Trihydroxycyclohexane-1,2-dione + H2O <=> 5-Deoxy-D-glucuronate (R08603, EC 3.7.1.22). Catalysed by 3D-(3,5/4)-trihydroxycyclohexane-1,2-dione acylhydrolase (decyclizing): I33_4142.
  5-Deoxy-D-glucuronate <=> 2-Deoxy-5-keto-D-gluconic acid (R08503, EC 5.3.1.30). Catalysed by 5-deoxy-glucuronate isomerase: I33_4144.
  2-Deoxy-5-keto-D-gluconic acid <=> 2-Deoxy-5-keto-D-gluconic acid 6-phosphate. 2-Deoxy-5-keto-D-gluconic acid + ATP <=> 2-Deoxy-5-keto-D-gluconic acid 6-phosphate + ADP (R05661, EC 2.7.1.92). Catalysed by 5-dehydro-2-deoxygluconokinase: I33_4143.
  2-Deoxy-5-keto-D-gluconic acid 6-phosphate <=> Glycerone phosphate. 2-Deoxy-5-keto-D-gluconic acid 6-phosphate <=> 3-Oxopropanoate + Glycerone phosphate (R05378, EC 4.1.2.29). Catalysed by 6-phospho-5-dehydro-2-deoxy-D-gluconate aldolase: iolJ (I33_4136).
  Benzoyl phosphate <=> Benzoate. Benzoyl phosphate + H2O <=> Benzoate + Orthophosphate (R01421, EC 3.6.1.7). Catalysed by acylphosphatase: I33_0862.
  D-Glucuronate <=> D-Fructuronate (R01482, EC 5.3.1.12). Catalysed by glucuronate isomerase: uxaC.
  L-Homoserine <=> O-Phospho-L-homoserine. ATP + L-Homoserine <=> ADP + O-Phospho-L-homoserine (R01771, EC 2.7.1.39). Catalysed by homoserine kinase: thrB (I33_3323).
  O-Phospho-L-homoserine <=> L-Threonine. O-Phospho-L-homoserine + H2O <=> L-Threonine + Orthophosphate (R01466, EC 4.2.3.1). Catalysed by threonine synthase: thrC (I33_3324).
  L-Homoserine <=> L-Aspartate 4-semialdehyde. L-Homoserine + NAD+ <=> L-Aspartate 4-semialdehyde + NADH + H+ (R01773, EC 1.1.1.3). Catalysed by homoserine dehydrogenase: hom (I33_3325).
  L-Homoserine <=> L-Aspartate 4-semialdehyde. L-Homoserine + NADP+ <=> L-Aspartate 4-semialdehyde + NADPH + H+ (R01775, EC 1.1.1.3). Catalysed by homoserine dehydrogenase: hom.
  L-Homoserine <=> O-Succinyl-L-homoserine. Succinyl-CoA + L-Homoserine <=> CoA + O-Succinyl-L-homoserine (R01777, EC 2.3.1.46). Catalysed by homoserine O-succinyltransferase/O-acetyltransferase: metA (I33_2249).
  Digalacturonate <=> D-Galacturonate. Digalacturonate + H2O <=> 2 D-Galacturonate (R07413, EC 3.2.1.67). Catalysed by galacturan 1,4-alpha-galacturonidase: I33_0804.
  Pectate <=> 4-(4-Deoxy-alpha-D-gluc-4-enuronosyl)-D-galacturonate. Pectate <=> 4-(4-Deoxy-alpha-D-gluc-4-enuronosyl)-D-galacturonate + Pectate (R02361, EC 4.2.2.2). Catalysed by pectate lyase: I33_0847; pectate lyase C: I33_3626.
  L-Rhamnose <=> L-Rhamnulose (R02437, EC 5.3.1.14). Catalysed by L-rhamnose isomerase: rhaA (I33_3204).
  L-Rhamnulose <=> L-Rhamnulose 1-phosphate. ATP + L-Rhamnulose <=> ADP + L-Rhamnulose 1-phosphate (R03014, EC 2.7.1.5). Catalysed by rhamnulokinase: rhaB (I33_3207).
  (S)-Lactate <=> Pyruvate. (S)-Lactate + NAD+ <=> Pyruvate + NADH + H+ (R00703, EC 1.1.1.27). Catalysed by L-lactate dehydrogenase: I33_0349.
  4-Hydroxyphenylacetate <=> 3,4-Dihydroxyphenylacetate. 4-Hydroxyphenylacetate + Oxygen + NADH + H+ <=> 3,4-Dihydroxyphenylacetate + NAD+ + H2O (R02698, EC 1.14.14.9). Catalysed by 4-hydroxyphenylacetate 3-monooxygenase: hpaB (I33_2090).
  N-Succinyl-LL-2,6-diaminoheptanedioate <=> LL-2,6-Diaminoheptanedioate. N-Succinyl-LL-2,6-diaminoheptanedioate + H2O <=> Succinate + LL-2,6-Diaminoheptanedioate (R02734, EC 3.5.1.18). Catalysed by succinyl-diaminopimelate desuccinylase: I33_3054.
  LL-2,6-Diaminoheptanedioate <=> meso-2,6-Diaminoheptanedioate (R02735, EC 5.1.1.7). Catalysed by diaminopimelate epimerase: dapF (I33_3316).
  meso-2,6-Diaminoheptanedioate <=> L-Lysine. meso-2,6-Diaminoheptanedioate <=> L-Lysine + CO2 (R00451, EC 4.1.1.20). Catalysed by diaminopimelate decarboxylase: lysA (I33_2407).
  D-Fructose <=> D-Fructose 1-phosphate. Protein N(pi)-phospho-L-histidine + D-Fructose <=> Protein histidine + D-Fructose 1-phosphate (R03232, EC 2.7.1.202). Catalysed by fructose PTS system EIIBC or EIIC component: I33_1618.
  2-Carboxy-2,5-dihydro-5-oxofuran-2-acetate <=> 2-Oxo-2,3-dihydrofuran-5-acetate. 2-Carboxy-2,5-dihydro-5-oxofuran-2-acetate <=> 2-Oxo-2,3-dihydrofuran-5-acetate + CO2 (R03470, EC 4.1.1.44). Catalysed by 4-carboxymuconolactone decarboxylase: I33_2675.
  D-Allose 6-phosphate <=> D-Allulose 6-phosphate (R09030, EC 5.3.1.6). Catalysed by ribose 5-phosphate isomerase B: rpiB.
  3-Hydroxy-3-(4-methylpent-3-en-1-yl)glutaryl-CoA <=> 7-Methyl-3-oxo-6-octenoyl-CoA. 3-Hydroxy-3-(4-methylpent-3-en-1-yl)glutaryl-CoA <=> 7-Methyl-3-oxo-6-octenoyl-CoA + Acetate (R08090, EC 4.1.3.4). Catalysed by hydroxymethylglutaryl-CoA lyase: yngG (I33_2041).
  7-Methyl-3-oxo-6-octenoyl-CoA <=> 5-Methylhex-4-enoyl-CoA + Acetyl-CoA. 7-Methyl-3-oxo-6-octenoyl-CoA + CoA <=> 5-Methylhex-4-enoyl-CoA + Acetyl-CoA (R08091, EC 2.3.1.16). Catalysed by acetyl-CoA acyltransferase: I33_3391.
  5-Methyl-3-oxo-4-hexenoyl-CoA <=> 3-Methylcrotonyl-CoA. 5-Methyl-3-oxo-4-hexenoyl-CoA + CoA <=> 3-Methylcrotonyl-CoA + Acetyl-CoA (R08095, EC 2.3.1.16). Catalysed by acetyl-CoA acyltransferase: I33_3391.
  O-Phospho-L-serine <=> 3-Phosphonooxypyruvate. O-Phospho-L-serine + 2-Oxoglutarate <=> 3-Phosphonooxypyruvate + L-Glutamate (R04173, EC 2.6.1.52). Catalysed by phosphoserine aminotransferase: serC (I33_1133).
  2,3,4,5-Tetrahydrodipicolinate <=> (2S,4S)-4-Hydroxy-2,3,4,5-tetrahydrodipicolinate. 2,3,4,5-Tetrahydrodipicolinate + NAD+ + H2O <=> (2S,4S)-4-Hydroxy-2,3,4,5-tetrahydrodipicolinate + NADH + H+ (R04198, EC 1.17.1.8). Catalysed by 4-hydroxy-tetrahydrodipicolinate reductase: dapB (I33_2309).
  2,3,4,5-Tetrahydrodipicolinate <=> (2S,4S)-4-Hydroxy-2,3,4,5-tetrahydrodipicolinate. 2,3,4,5-Tetrahydrodipicolinate + NADP+ + H2O <=> (2S,4S)-4-Hydroxy-2,3,4,5-tetrahydrodipicolinate + NADPH + H+ (R04199, EC 1.17.1.8). Catalysed by 4-hydroxy-tetrahydrodipicolinate reductase: dapB.
  N-Succinyl-LL-2,6-diaminoheptanedioate <=> N-Succinyl-2-L-amino-6-oxoheptanedioate. N-Succinyl-LL-2,6-diaminoheptanedioate + 2-Oxoglutarate <=> N-Succinyl-2-L-amino-6-oxoheptanedioate + L-Glutamate (R04475, EC 2.6.1.17). Catalysed by acetylornithine/N-succinyldiaminopimelate aminotransferase: argD (I33_1254).
  3-Sulfocatechol <=> 2-Hydroxymuconate. 3-Sulfocatechol + Oxygen + H2O <=> 2-Hydroxymuconate + Sulfite (R07795, EC 1.13.11.2). Catalysed by catechol 2,3-dioxygenase: I33_0929.
  Parathion <=> Paraoxon. Parathion + [Reduced NADPH---hemoprotein reductase] + Oxygen <=> Paraoxon + [Oxidized NADPH---hemoprotein reductase] + Sulfur + H2O (R05259, EC 1.14.14.1). Catalysed by cytochrome P450 / NADPH-cytochrome P450 reductase: I33_0816, I33_2757.
  Chloroacetaldehyde <=> Chloroacetic acid. Chloroacetaldehyde + NAD+ + H2O <=> Chloroacetic acid + NADH + H+ (R05286, EC 1.2.1.3). Catalysed by aldehyde dehydrogenase (NAD+): I33_2169, I33_3949, I33_4041, I33_4157.
  Chloroacetic acid <=> Glycolate. Chloroacetic acid + H2O <=> Glycolate + Hydrochloric acid (R05287, EC 3.8.1.2). Catalysed by 2-haloacid dehalogenase: I33_0826.
  trans-3-Chloro-2-propene-1-ol <=> trans-3-Chloroallyl aldehyde. trans-3-Chloro-2-propene-1-ol + NAD+ <=> trans-3-Chloroallyl aldehyde + NADH + H+ (R05233, EC 1.1.1.1). Catalysed by S-(hydroxymethyl)glutathione dehydrogenase / alcohol dehydrogenase: adhB.
  trans-3-Chloroallyl aldehyde <=> trans-3-Chloroacrylic acid. trans-3-Chloroallyl aldehyde + H2O <=> trans-3-Chloroacrylic acid + 2 H+ (R05237, EC 1.2.1.3). Catalysed by aldehyde dehydrogenase (NAD+): I33_2169, I33_3949, I33_4041, I33_4157.
  cis-3-Chloro-2-propene-1-ol <=> cis-3-Chloroallyl aldehyde. cis-3-Chloro-2-propene-1-ol + NAD+ <=> cis-3-Chloroallyl aldehyde + NADH + H+ (R05234, EC 1.1.1.1). Catalysed by S-(hydroxymethyl)glutathione dehydrogenase / alcohol dehydrogenase: adhB.
  cis-3-Chloroallyl aldehyde <=> cis-3-Chloroacrylic acid. cis-3-Chloroallyl aldehyde + H2O <=> cis-3-Chloroacrylic acid + 2 H+ (R05238, EC 1.2.1.3). Catalysed by aldehyde dehydrogenase (NAD+): I33_2169, I33_3949, I33_4041, I33_4157.
  3-Vinylcatechol <=> 2-Hydroxy-6-oxoocta-2,4,7-trienoate. 3-Vinylcatechol + Oxygen <=> 2-Hydroxy-6-oxoocta-2,4,7-trienoate (R05404, EC 1.13.11.2). Catalysed by catechol 2,3-dioxygenase: I33_0929.
  Benzoylacetyl-CoA <=> Benzoyl-CoA. Benzoylacetyl-CoA + CoA <=> Benzoyl-CoA + Acetyl-CoA (R05506, EC 2.3.1.16). Catalysed by acetyl-CoA acyltransferase: I33_3391.
  4-Chlorocatechol <=> 5-Chloro-2-hydroxymuconic semialdehyde. 4-Chlorocatechol + Oxygen <=> 5-Chloro-2-hydroxymuconic semialdehyde (R05406, EC 1.13.11.2). Catalysed by catechol 2,3-dioxygenase: I33_0929.
  D-Mannonate <=> 2-Dehydro-3-deoxy-D-gluconate. D-Mannonate <=> 2-Dehydro-3-deoxy-D-gluconate + H2O (R05606, EC 4.2.1.8). Catalysed by mannonate dehydratase: uxuA (I33_1389).
  1-Hydroxymethylnaphthalene <=> 1-Naphthaldehyde. 1-Hydroxymethylnaphthalene + NAD+ <=> 1-Naphthaldehyde + NADH + H+ (R06917, EC 1.1.1.1). Catalysed by S-(hydroxymethyl)glutathione dehydrogenase / alcohol dehydrogenase: adhB.
  (2-Naphthyl)methanol <=> 2-Naphthaldehyde. (2-Naphthyl)methanol + NAD+ <=> 2-Naphthaldehyde + NADH + H+ (R06927, EC 1.1.1.1). Catalysed by S-(hydroxymethyl)glutathione dehydrogenase / alcohol dehydrogenase: adhB.
  3-Hydroxy-5-oxohexanoate <=> 3-Hydroxy-5-oxohexanoyl-CoA. 3-Hydroxy-5-oxohexanoate + Acetyl-CoA <=> 3-Hydroxy-5-oxohexanoyl-CoA + Acetate (R07832, EC 2.8.3.8). Catalysed by acetate CoA/acetoacetate CoA-transferase alpha subunit: I33_2216; acetate CoA/acetoacetate CoA-transferase beta subunit: I33_2215.
  1D-chiro-Inositol <=> 1-Keto-D-chiro-inositol. 1D-chiro-Inositol + NAD+ <=> 1-Keto-D-chiro-inositol + NADH + H+ (R09951, EC 1.1.1.369). Catalysed by myo-inositol 2-dehydrogenase / D-chiro-inositol 1-dehydrogenase: I33_0641, I33_2824, I33_4139.
  1-Keto-D-chiro-inositol <=> 2,4,6/3,5-Pentahydroxycyclohexanone (R09952, EC 5.3.99.11). Catalysed by 2-keto-myo-inositol isomerase: I33_4137.
  scyllo-Inositol <=> 2,4,6/3,5-Pentahydroxycyclohexanone. scyllo-Inositol + NAD+ <=> 2,4,6/3,5-Pentahydroxycyclohexanone + NADH + H+ (R09953, EC 1.1.1.370). Catalysed by scyllo-inositol 2-dehydrogenase (NAD+): I33_1220.
  scyllo-Inositol <=> 2,4,6/3,5-Pentahydroxycyclohexanone. scyllo-Inositol + NADP+ <=> 2,4,6/3,5-Pentahydroxycyclohexanone + NADPH + H+ (R09954, EC 1.1.1.371, 1.1.1.-). Catalysed by scyllo-inositol 2-dehydrogenase (NADP+): I33_3473; scyllo-inositol 2-dehydrogenase (NADP+): I33_3203.
  Methanesulfonic acid <=> Sulfite. Methanesulfonic acid + Reduced FMN + Oxygen <=> FMN + Sulfite + H2O + Formaldehyde (R10206, EC 1.14.14.34, 1.14.14.5). Catalysed by alkanesulfonate monooxygenase: I33_1009.
  Oxamate <=> Ammonia + Oxalate. Oxamate + H2O <=> Oxalate + Ammonia (R11617, EC 3.5.1.126). Catalysed by oxamate amidohydrolase: I33_3739.
  3,24-Dioxocholest-4-en-26-oyl-CoA <=> 3-Oxochol-4-en-24-oyl-CoA. 3,24-Dioxocholest-4-en-26-oyl-CoA + CoA <=> 3-Oxochol-4-en-24-oyl-CoA + Propanoyl-CoA (R13467, EC 2.3.1.16). Catalysed by acetyl-CoA acyltransferase: I33_3391.
  3,22-Dioxochol-4-en-24-oyl-CoA <=> 3-Oxopregnene-20-carboxyl-CoA. 3,22-Dioxochol-4-en-24-oyl-CoA + CoA <=> 3-Oxopregnene-20-carboxyl-CoA + Acetyl-CoA (R13471, EC 2.3.1.16). Catalysed by acetyl-CoA acyltransferase: I33_3391.
  3-[(3aS,4S,5R,7aS)-5-Hydroxy-7a-methyl-1-oxooctahydro-1H-inden-4-yl]-3-oxopropanoyl-CoA <=> (3aS,4S,5R,7aS)-5-Hydroxy-7a-methyl-1-oxooctahydro-1H-indene-4-carboxyl-CoA + Acetyl-CoA. 3-[(3aS,4S,5R,7aS)-5-Hydroxy-7a-methyl-1-oxooctahydro-1H-inden-4-yl]-3-oxopropanoyl-CoA + CoA <=> (3aS,4S,5R,7aS)-5-Hydroxy-7a-methyl-1-oxooctahydro-1H-indene-4-carboxyl-CoA + Acetyl-CoA (R13479, EC 2.3.1.16). Catalysed by acetyl-CoA acyltransferase: I33_3391.
  9-Carboxy-6-methyl-3,7-dioxononanoyl-CoA <=> 7-Carboxy-4-methyl-5-oxoheptanoyl-CoA. 9-Carboxy-6-methyl-3,7-dioxononanoyl-CoA + CoA <=> 7-Carboxy-4-methyl-5-oxoheptanoyl-CoA + Acetyl-CoA (R13483, EC 2.3.1.16). Catalysed by acetyl-CoA acyltransferase: I33_3391.

Other genes on the map:
  I33_2273: 4-deoxy-L-threo-5-hexosulose-uronate ketol-isomerase [K01815; EC 5.3.1.17]

Name of this pathway: Microbial metabolism in diverse environments - Bacillus subtilis subsp. subtilis RO-NN-1
KEGG pathway bsr01120

Modules complete in this genome:
  Formaldehyde assimilation, ribulose monophosphate pathway (M00345)
  Pentose phosphate pathway (Pentose phosphate cycle) (M00004)
  Pentose phosphate pathway, oxidative phase, glucose-6P => ribulose-5P (M00006)
  Pentose phosphate pathway, non-oxidative phase, fructose-6P => ribose-5P (M00007)
  Assimilatory sulfate reduction, sulfate => H2S (M00176)
  Assimilatory nitrate reduction, nitrate => ammonia (M00531)
  Galacturonate degradation, bacteria, galacturonate => pyruvate + glyceraldehyde-3P (M00631)
  Phosphate acetyltransferase-acetate kinase pathway, acetyl-CoA => acetate (M00579)
  Methylcitrate cycle (M00982)
